Valine, leucine and isoleucine degradation in Turicibacter sanguinis
Subsystem of 154288.0 (lanl/friendlyNets), a genome-scale metabolic model of Turicibacter sanguinis. It holds 3 reactions and 1 gene.
The model file names no subsystems; reactions are grouped by the subsystem or pathway that their identifiers have in BiGG, VMH, KEGG or MetaCyc, so a group may be only a fragment of its pathway.

1. L-Isoleucine:2-oxoglutarate aminotransferase, EC 2.6.1.42
   2-Oxoglutarate + L-Isoleucine <=> 3MOP + L-Glutamate  (cytosol)
   Genes: QJS19325.1

2. L-Valine:2-oxoglutarate aminotransferase, EC 2.6.1.42, 2.6.1.6
   L-Valine + 2-Oxoglutarate <=> 3-Methyl-2-oxobutanoate + L-Glutamate  (cytosol)
   Genes: QJS19325.1

3. L-Leucine:2-oxoglutarate aminotransferase, EC 2.6.1.42, 2.6.1.6, 2.6.1.67
   2-Oxoglutarate + L-Leucine <=> 4MOP + L-Glutamate  (cytosol)
   Genes: QJS19325.1